modelKMX_hLF (edkerk/pcSecYeastSpecies): Reactions with no subsystem (part 24 of 113)
Organism: an organism or community that the file does not name
17128 reactions and 738 genes.

- KLMA 20779 OG M1 M8 GNG G4 GOG G2[Golgi] => KLMA 20779 OG M1 M8 GNG G4 GOG G2 mature[Golgi] in the Golgi. KLMA_20779_OG_M1_M8_GNG_G4_GOG_G2 Mature, no gene assigned.
- KLMA_20795_misf => KLMA_20795_misf_G1 in the endoplasmic reticulum. KLMA_20795_ERAD2B, no gene assigned.
- KLMA_20795_misf_G1 => KLMA_20795_misf_G2 in the endoplasmic reticulum. KLMA_20795_ER no real function3, no gene assigned.
- KLMA_20795_misf_G2 => KLMA_20795_misf_G3 in the endoplasmic reticulum. KLMA_20795_ER no real function4, no gene assigned.
- KLMA_20795_misf_G3 => KLMA_20795_misf_G4 in the endoplasmic reticulum. KLMA 20795 GPImisfoldII, no gene assigned.
- KLMA_20795_misf_G4 => KLMA_20795_misf_G5 in the endoplasmic reticulum. KLMA_20795_Survaliancecplx formation of misfoled protein_Yos9p_Hrd3p_Hrd1p_Usa1p_Der1p, no gene assigned.
- KLMA 20795 misf G6 => KLMA 20795 misfolding in the cytoplasm. KLMA 20795 ERAD sec Dsk2p Rad23p Uba1p complex, no gene assigned.
- KLMA 20795 misfolding => KLMA 20795 subunit in the cytoplasm. KLMA_20795_degradation_misfolding_c, no gene assigned.
- 360 ATP + 360 H2O + KLMA 20795 subunit => 360 H+ + 360 ADP + 360 phosphate + 28 L-glycine + 19 L-serine + 11 L-glutamate + 12 L-glutamine + 9 L-aspartate + 17 L-alanine + 7 L-asparagine + 11 L-arginine + 15 L-threonine + 3 L-cysteine + 4 L-tryptophan + 9 L-methionine + 24 L-leucine + 29 L-valine + 18 L-isoleucine + 22 L-lysine + 13 L-proline + 3 L-histidine + 15 L-phenylalanine + 9 L-tyrosine in the cytoplasm. r_KLMA_20795_subunit_degradation, no gene assigned.
- KLMA_20795_misf => KLMA_20795_misf2 in the endoplasmic reticulum. KLMA_20795_cycle_accumulation, no gene assigned.
- KLMA_20795[Golgi] => KLMA 20795 mature[Golgi] in the Golgi. KLMA_20795 Mature, no gene assigned.
- KLMA_20798_M9_misf => KLMA_20798_M9_misf_G1 in the endoplasmic reticulum. KLMA 20798 M9 ERAD2B, no gene assigned.
- KLMA_20798_M9_misf_G3 => KLMA_20798_M9_misf_G4 in the endoplasmic reticulum. KLMA 20798 M9 GPImisfoldII, no gene assigned.
- KLMA_20798_M9_misf_G4 => KLMA_20798_M9_misf_G5 in the endoplasmic reticulum. KLMA_20798_M9_Survaliancecplx formation of misfoled protein_Yos9p_Hrd3p_Hrd1p_Usa1p_Der1p, no gene assigned.
- KLMA 20798 misfolding => KLMA 20798 subunit in the cytoplasm. KLMA_20798_degradation_misfolding_c, no gene assigned.
- 286 ATP + 286 H2O + KLMA 20798 subunit => 286 H+ + 286 ADP + 286 phosphate + 9 L-glycine + 11 L-serine + 14 L-glutamate + 6 L-glutamine + 15 L-aspartate + 23 L-alanine + 5 L-asparagine + 14 L-arginine + 13 L-threonine + 3 L-cysteine + L-tryptophan + 5 L-methionine + 11 L-leucine + 16 L-valine + 16 L-isoleucine + 15 L-lysine + 14 L-proline + 2 L-histidine + 17 L-phenylalanine + 11 L-tyrosine in the cytoplasm. r_KLMA_20798_subunit_degradation, no gene assigned.
- KLMA_20798_M9_misf => KLMA_20798_M9_misf2 in the endoplasmic reticulum. KLMA 20798 M9 cycle accumulation, no gene assigned.
- GDP-alpha-D-mannose[Golgi] + KLMA 20798 M8[Golgi] => GDP[Golgi] + KLMA 20798 M8 GNG G1[Golgi] in the Golgi. KLMA 20798 M8 GLNG Golgi N linked glycosylation I sec Och1p complex, no gene assigned.
- GDP-alpha-D-mannose[Golgi] + KLMA 20798 M8 GNG G1[Golgi] => GDP[Golgi] + KLMA 20798 M8 GNG G2[Golgi] in the Golgi. KLMA 20798 M8 GLNG Golgi N linked glycosylation II sec MPOLI complex, no gene assigned.
- 7.8 GDP-alpha-D-mannose[Golgi] + KLMA 20798 M8 GNG G2[Golgi] => 7.8 GDP[Golgi] + KLMA 20798 M8 GNG G3[Golgi] in the Golgi. KLMA 20798 M8 GLNG Golgi N linked glycosylation III sec MPoLII complex, no gene assigned.
- GDP-alpha-D-mannose[Golgi] + KLMA 20798 M8 GNG G3[Golgi] => GDP[Golgi] + KLMA 20798 M8 GNG G4[Golgi] in the Golgi. KLMA 20798 M8 GLNG Golgi N linked glycosylation II sec Mnn1p Mnn2p Mnn5p complex, no gene assigned.
- KLMA 20798 M8 GNG G4[Golgi] => KLMA 20798 M8 GNG G4 mature[Golgi] in the Golgi. KLMA_20798_M8_GNG_G4 Mature, no gene assigned.
- KLMA 20808 peptide => KLMA 20808 folding in the mitochondrion. KLMA_20808 folding into m, no gene assigned.
- KLMA 20808 folding => KLMA 20808 misfolding in the mitochondrion. KLMA_20808 Misfolding, no gene assigned.
- KLMA 20808 misfolding => KLMA 20808 subunit in the mitochondrion. KLMA_20808 Misfolding, no gene assigned.
- KLMA_20811_M9_misf => KLMA_20811_M9_misf_G1 in the endoplasmic reticulum. KLMA 20811 M9 ERAD2B, no gene assigned.
- KLMA_20811_M9_misf_G3 => KLMA_20811_M9_misf_G4 in the endoplasmic reticulum. KLMA 20811 M9 GPImisfoldII, no gene assigned.
- KLMA_20811_M9_misf_G4 => KLMA_20811_M9_misf_G5 in the endoplasmic reticulum. KLMA_20811_M9_Survaliancecplx formation of misfoled protein_Yos9p_Hrd3p_Hrd1p_Usa1p_Der1p, no gene assigned.
- KLMA 20811 misfolding => KLMA 20811 subunit in the cytoplasm. KLMA_20811_degradation_misfolding_c, no gene assigned.
- 555 ATP + 555 H2O + KLMA 20811 subunit => 555 H+ + 555 ADP + 555 phosphate + 25 L-glycine + 23 L-serine + 36 L-glutamate + 8 L-glutamine + 24 L-aspartate + 30 L-alanine + 24 L-asparagine + 14 L-arginine + 24 L-threonine + L-cysteine + 7 L-tryptophan + 11 L-methionine + 35 L-leucine + 25 L-valine + 30 L-isoleucine + 40 L-lysine + 16 L-proline + 10 L-histidine + 23 L-phenylalanine + 22 L-tyrosine in the cytoplasm. r_KLMA_20811_subunit_degradation, no gene assigned.
- KLMA_20811_M9_misf => KLMA_20811_M9_misf2 in the endoplasmic reticulum. KLMA 20811 M9 cycle accumulation, no gene assigned.
- GDP-alpha-D-mannose[Golgi] + KLMA 20811 M8[Golgi] => GDP[Golgi] + KLMA 20811 M8 GNG G1[Golgi] in the Golgi. KLMA 20811 M8 GLNG Golgi N linked glycosylation I sec Och1p complex, no gene assigned.
- GDP-alpha-D-mannose[Golgi] + KLMA 20811 M8 GNG G1[Golgi] => GDP[Golgi] + KLMA 20811 M8 GNG G2[Golgi] in the Golgi. KLMA 20811 M8 GLNG Golgi N linked glycosylation II sec MPOLI complex, no gene assigned.
- 7.8 GDP-alpha-D-mannose[Golgi] + KLMA 20811 M8 GNG G2[Golgi] => 7.8 GDP[Golgi] + KLMA 20811 M8 GNG G3[Golgi] in the Golgi. KLMA 20811 M8 GLNG Golgi N linked glycosylation III sec MPoLII complex, no gene assigned.
- GDP-alpha-D-mannose[Golgi] + KLMA 20811 M8 GNG G3[Golgi] => GDP[Golgi] + KLMA 20811 M8 GNG G4[Golgi] in the Golgi. KLMA 20811 M8 GLNG Golgi N linked glycosylation II sec Mnn1p Mnn2p Mnn5p complex, no gene assigned.
- KLMA 20811 M8 GNG G4[Golgi] => KLMA 20811 M8 GNG G4 mature[Golgi] in the Golgi. KLMA_20811_M8_GNG_G4 Mature, no gene assigned.
- KLMA 20817 peptide => KLMA 20817 folding in the mitochondrion. KLMA_20817 folding into m, no gene assigned.
- KLMA 20817 folding => KLMA 20817 misfolding in the mitochondrion. KLMA_20817 Misfolding, no gene assigned.
- KLMA 20817 misfolding => KLMA 20817 subunit in the mitochondrion. KLMA_20817 Misfolding, no gene assigned.
- KLMA_20826_OG_M1_M9_misf => KLMA_20826_OG_M1_M9_misf_G1 in the endoplasmic reticulum. KLMA 20826 OG M1 M9 ERAD2B, no gene assigned.
- KLMA_20826_OG_M1_M9_misf_G3 => KLMA_20826_OG_M1_M9_misf_G4 in the endoplasmic reticulum. KLMA 20826 OG M1 M9 GPImisfoldII, no gene assigned.
- KLMA_20826_OG_M1_M9_misf_G4 => KLMA_20826_OG_M1_M9_misf_G5 in the endoplasmic reticulum. KLMA_20826_OG_M1_M9_Survaliancecplx formation of misfoled protein_Yos9p_Hrd3p_Hrd1p_Usa1p_Der1p, no gene assigned.
- KLMA 20826 misfolding => KLMA 20826 subunit in the cytoplasm. KLMA_20826_degradation_misfolding_c, no gene assigned.
- 635 ATP + 635 H2O + KLMA 20826 subunit => 635 H+ + 635 ADP + 635 phosphate + 33 L-glycine + 50 L-serine + 22 L-glutamate + 13 L-glutamine + 18 L-aspartate + 31 L-alanine + 23 L-asparagine + 15 L-arginine + 26 L-threonine + 9 L-cysteine + 17 L-tryptophan + 19 L-methionine + 47 L-leucine + 35 L-valine + 36 L-isoleucine + 27 L-lysine + 14 L-proline + 8 L-histidine + 25 L-phenylalanine + 22 L-tyrosine in the cytoplasm. r_KLMA_20826_subunit_degradation, no gene assigned.
- KLMA_20826_OG_M1_M9_misf => KLMA_20826_OG_M1_M9_misf2 in the endoplasmic reticulum. KLMA 20826 OG M1 M9 cycle accumulation, no gene assigned.
- 4 GDP-alpha-D-mannose[Golgi] + KLMA 20826 OG M1 M8[Golgi] => 4 GDP[Golgi] + KLMA 20826 OG M1 M8 GNG G1[Golgi] in the Golgi. KLMA 20826 OG M1 M8 GLNG Golgi N linked glycosylation I sec Och1p complex, no gene assigned.
- 4 GDP-alpha-D-mannose[Golgi] + KLMA 20826 OG M1 M8 GNG G1[Golgi] => 4 GDP[Golgi] + KLMA 20826 OG M1 M8 GNG G2[Golgi] in the Golgi. KLMA 20826 OG M1 M8 GLNG Golgi N linked glycosylation II sec MPOLI complex, no gene assigned.
- 31.2 GDP-alpha-D-mannose[Golgi] + KLMA 20826 OG M1 M8 GNG G2[Golgi] => 31.2 GDP[Golgi] + KLMA 20826 OG M1 M8 GNG G3[Golgi] in the Golgi. KLMA 20826 OG M1 M8 GLNG Golgi N linked glycosylation III sec MPoLII complex, no gene assigned.
- 4 GDP-alpha-D-mannose[Golgi] + KLMA 20826 OG M1 M8 GNG G3[Golgi] => 4 GDP[Golgi] + KLMA 20826 OG M1 M8 GNG G4[Golgi] in the Golgi. KLMA 20826 OG M1 M8 GLNG Golgi N linked glycosylation II sec Mnn1p Mnn2p Mnn5p complex, no gene assigned.
- 3 GDP-alpha-D-mannose[Golgi] + KLMA 20826 OG M1 M8 GNG G4[Golgi] => 3 GDP[Golgi] + KLMA 20826 OG M1 M8 GNG G4 GOG G1[Golgi] in the Golgi. KLMA 20826 OG M1 M8 GNG G4 GLOG Golgi O linked manosylation I sec Kre2p ktr1p ktr3p complex, no gene assigned.
- 2 GDP-alpha-D-mannose[Golgi] + KLMA 20826 OG M1 M8 GNG G4 GOG G1[Golgi] => 2 GDP[Golgi] + KLMA 20826 OG M1 M8 GNG G4 GOG G2[Golgi] in the Golgi. KLMA 20826 OG M1 M8 GNG G4 GLOG Golgi O linked manosylation II sec Mnn1p complex, no gene assigned.
- KLMA 20826 OG M1 M8 GNG G4 GOG G2[Golgi] => KLMA 20826 OG M1 M8 GNG G4 GOG G2 mature[Golgi] in the Golgi. KLMA_20826_OG_M1_M8_GNG_G4_GOG_G2 Mature, no gene assigned.
- PDI-ox + KLMA_20829_Kar2ATPcplx => PDI + KLMA_20829_DSB in the endoplasmic reticulum. KLMA_20829_DSB_PDI_II_PDI1_ERV2_Ero1p_complex Formation of folding complex with Kar2ATP and disulfide bond formation, no gene assigned.
- KLMA_20829_DSB_M9_misf_G3 => KLMA_20829_DSB_M9_misf_G4 in the endoplasmic reticulum. KLMA 20829 DSB M9 GPImisfoldII, no gene assigned.
- KLMA_20829_DSB_M9_misf_G4 => KLMA_20829_DSB_M9_misf_G5 in the endoplasmic reticulum. KLMA_20829_DSB_M9_Survaliancecplx formation of misfoled protein_Yos9p_Hrd3p_Hrd1p_Usa1p_Der1p, no gene assigned.
- KLMA 20829 misfolding => KLMA 20829 subunit in the cytoplasm. KLMA_20829_degradation_misfolding_c, no gene assigned.
- 591 ATP + 591 H2O + KLMA 20829 subunit => 591 H+ + 591 ADP + 591 phosphate + 25 L-glycine + 45 L-serine + 34 L-glutamate + 18 L-glutamine + 26 L-aspartate + 21 L-alanine + 36 L-asparagine + 16 L-arginine + 27 L-threonine + 8 L-cysteine + 6 L-tryptophan + 3 L-methionine + 54 L-leucine + 14 L-valine + 18 L-isoleucine + 22 L-lysine + 17 L-proline + 12 L-histidine + 25 L-phenylalanine + 29 L-tyrosine in the cytoplasm. r_KLMA_20829_subunit_degradation, no gene assigned.
- 9 GDP-alpha-D-mannose[Golgi] + KLMA 20829 DSB M8[Golgi] => 9 GDP[Golgi] + KLMA 20829 DSB M8 GNG G1[Golgi] in the Golgi. KLMA 20829 DSB M8 GLNG Golgi N linked glycosylation I sec Och1p complex, no gene assigned.
- 9 GDP-alpha-D-mannose[Golgi] + KLMA 20829 DSB M8 GNG G1[Golgi] => 9 GDP[Golgi] + KLMA 20829 DSB M8 GNG G2[Golgi] in the Golgi. KLMA 20829 DSB M8 GLNG Golgi N linked glycosylation II sec MPOLI complex, no gene assigned.
- 70.2 GDP-alpha-D-mannose[Golgi] + KLMA 20829 DSB M8 GNG G2[Golgi] => 70.2 GDP[Golgi] + KLMA 20829 DSB M8 GNG G3[Golgi] in the Golgi. KLMA 20829 DSB M8 GLNG Golgi N linked glycosylation III sec MPoLII complex, no gene assigned.
- 9 GDP-alpha-D-mannose[Golgi] + KLMA 20829 DSB M8 GNG G3[Golgi] => 9 GDP[Golgi] + KLMA 20829 DSB M8 GNG G4[Golgi] in the Golgi. KLMA 20829 DSB M8 GLNG Golgi N linked glycosylation II sec Mnn1p Mnn2p Mnn5p complex, no gene assigned.
- KLMA 20829 DSB M8 GNG G4[Golgi] => KLMA 20829 DSB M8 GNG G4 mature[Golgi] in the Golgi. KLMA_20829_DSB_M8_GNG_G4 Mature, no gene assigned.
- KLMA_20830_misf => KLMA_20830_misf_G1 in the endoplasmic reticulum. KLMA_20830_ERAD2B, no gene assigned.
- KLMA_20830_misf_G1 => KLMA_20830_misf_G2 in the endoplasmic reticulum. KLMA_20830_ER no real function3, no gene assigned.
- KLMA_20830_misf_G2 => KLMA_20830_misf_G3 in the endoplasmic reticulum. KLMA_20830_ER no real function4, no gene assigned.
- KLMA_20830_misf_G3 => KLMA_20830_misf_G4 in the endoplasmic reticulum. KLMA 20830 GPImisfoldII, no gene assigned.
- KLMA_20830_misf_G4 => KLMA_20830_misf_G5 in the endoplasmic reticulum. KLMA_20830_Survaliancecplx formation of misfoled protein_Yos9p_Hrd3p_Hrd1p_Usa1p_Der1p, no gene assigned.
- KLMA 20830 misf G6 => KLMA 20830 misfolding in the cytoplasm. KLMA 20830 ERAD sec Dsk2p Rad23p Uba1p complex, no gene assigned.
- KLMA 20830 misfolding => KLMA 20830 subunit in the cytoplasm. KLMA_20830_degradation_misfolding_c, no gene assigned.
- 754 ATP + 754 H2O + KLMA 20830 subunit => 754 H+ + 754 ADP + 754 phosphate + 42 L-glycine + 53 L-serine + 25 L-glutamate + 14 L-glutamine + 18 L-aspartate + 46 L-alanine + 28 L-asparagine + 24 L-arginine + 27 L-threonine + 11 L-cysteine + 7 L-tryptophan + 21 L-methionine + 44 L-leucine + 42 L-valine + 41 L-isoleucine + 31 L-lysine + 24 L-proline + 10 L-histidine + 43 L-phenylalanine + 30 L-tyrosine in the cytoplasm. r_KLMA_20830_subunit_degradation, no gene assigned.
- KLMA_20830_misf => KLMA_20830_misf2 in the endoplasmic reticulum. KLMA_20830_cycle_accumulation, no gene assigned.
- KLMA_20830[Golgi] => KLMA 20830 mature[Golgi] in the Golgi. KLMA_20830 Mature, no gene assigned.
- KLMA_20833_M9_misf => KLMA_20833_M9_misf_G1 in the endoplasmic reticulum. KLMA 20833 M9 ERAD2B, no gene assigned.
- KLMA_20833_M9_misf_G3 => KLMA_20833_M9_misf_G4 in the endoplasmic reticulum. KLMA 20833 M9 GPImisfoldII, no gene assigned.
- KLMA_20833_M9_misf_G4 => KLMA_20833_M9_misf_G5 in the endoplasmic reticulum. KLMA_20833_M9_Survaliancecplx formation of misfoled protein_Yos9p_Hrd3p_Hrd1p_Usa1p_Der1p, no gene assigned.
- KLMA 20833 misfolding => KLMA 20833 subunit in the cytoplasm. KLMA_20833_degradation_misfolding_c, no gene assigned.
- 668 ATP + 668 H2O + KLMA 20833 subunit => 668 H+ + 668 ADP + 668 phosphate + 31 L-glycine + 61 L-serine + 20 L-glutamate + 9 L-glutamine + 13 L-aspartate + 42 L-alanine + 16 L-asparagine + 20 L-arginine + 32 L-threonine + 10 L-cysteine + 11 L-tryptophan + 17 L-methionine + 57 L-leucine + 44 L-valine + 37 L-isoleucine + 19 L-lysine + 18 L-proline + 9 L-histidine + 31 L-phenylalanine + 18 L-tyrosine in the cytoplasm. r_KLMA_20833_subunit_degradation, no gene assigned.
- KLMA_20833_M9_misf => KLMA_20833_M9_misf2 in the endoplasmic reticulum. KLMA 20833 M9 cycle accumulation, no gene assigned.
- 2 GDP-alpha-D-mannose[Golgi] + KLMA 20833 M8[Golgi] => 2 GDP[Golgi] + KLMA 20833 M8 GNG G1[Golgi] in the Golgi. KLMA 20833 M8 GLNG Golgi N linked glycosylation I sec Och1p complex, no gene assigned.
- 2 GDP-alpha-D-mannose[Golgi] + KLMA 20833 M8 GNG G1[Golgi] => 2 GDP[Golgi] + KLMA 20833 M8 GNG G2[Golgi] in the Golgi. KLMA 20833 M8 GLNG Golgi N linked glycosylation II sec MPOLI complex, no gene assigned.
- 15.6 GDP-alpha-D-mannose[Golgi] + KLMA 20833 M8 GNG G2[Golgi] => 15.6 GDP[Golgi] + KLMA 20833 M8 GNG G3[Golgi] in the Golgi. KLMA 20833 M8 GLNG Golgi N linked glycosylation III sec MPoLII complex, no gene assigned.
- 2 GDP-alpha-D-mannose[Golgi] + KLMA 20833 M8 GNG G3[Golgi] => 2 GDP[Golgi] + KLMA 20833 M8 GNG G4[Golgi] in the Golgi. KLMA 20833 M8 GLNG Golgi N linked glycosylation II sec Mnn1p Mnn2p Mnn5p complex, no gene assigned.
- KLMA 20833 M8 GNG G4[Golgi] => KLMA 20833 M8 GNG G4 mature[Golgi] in the Golgi. KLMA_20833_M8_GNG_G4 Mature, no gene assigned.
- KLMA_30001_M9_misf => KLMA_30001_M9_misf_G1 in the endoplasmic reticulum. KLMA 30001 M9 ERAD2B, no gene assigned.
- KLMA_30001_M9_misf_G3 => KLMA_30001_M9_misf_G4 in the endoplasmic reticulum. KLMA 30001 M9 GPImisfoldII, no gene assigned.
- KLMA_30001_M9_misf_G4 => KLMA_30001_M9_misf_G5 in the endoplasmic reticulum. KLMA_30001_M9_Survaliancecplx formation of misfoled protein_Yos9p_Hrd3p_Hrd1p_Usa1p_Der1p, no gene assigned.
- KLMA 30001 misfolding => KLMA 30001 subunit in the cytoplasm. KLMA_30001_degradation_misfolding_c, no gene assigned.
- 709 ATP + 709 H2O + KLMA 30001 subunit => 709 H+ + 709 ADP + 709 phosphate + 48 L-glycine + 44 L-serine + 20 L-glutamate + 16 L-glutamine + 13 L-aspartate + 54 L-alanine + 18 L-asparagine + 13 L-arginine + 25 L-threonine + 10 L-cysteine + 4 L-tryptophan + 21 L-methionine + 57 L-leucine + 55 L-valine + 41 L-isoleucine + 27 L-lysine + 15 L-proline + 7 L-histidine + 38 L-phenylalanine + 21 L-tyrosine in the cytoplasm. r_KLMA_30001_subunit_degradation, no gene assigned.
- KLMA_30001_M9_misf => KLMA_30001_M9_misf2 in the endoplasmic reticulum. KLMA 30001 M9 cycle accumulation, no gene assigned.
- 3 GDP-alpha-D-mannose[Golgi] + KLMA 30001 M8[Golgi] => 3 GDP[Golgi] + KLMA 30001 M8 GNG G1[Golgi] in the Golgi. KLMA 30001 M8 GLNG Golgi N linked glycosylation I sec Och1p complex, no gene assigned.
- 3 GDP-alpha-D-mannose[Golgi] + KLMA 30001 M8 GNG G1[Golgi] => 3 GDP[Golgi] + KLMA 30001 M8 GNG G2[Golgi] in the Golgi. KLMA 30001 M8 GLNG Golgi N linked glycosylation II sec MPOLI complex, no gene assigned.
- 23.4 GDP-alpha-D-mannose[Golgi] + KLMA 30001 M8 GNG G2[Golgi] => 23.4 GDP[Golgi] + KLMA 30001 M8 GNG G3[Golgi] in the Golgi. KLMA 30001 M8 GLNG Golgi N linked glycosylation III sec MPoLII complex, no gene assigned.
- 3 GDP-alpha-D-mannose[Golgi] + KLMA 30001 M8 GNG G3[Golgi] => 3 GDP[Golgi] + KLMA 30001 M8 GNG G4[Golgi] in the Golgi. KLMA 30001 M8 GLNG Golgi N linked glycosylation II sec Mnn1p Mnn2p Mnn5p complex, no gene assigned.
- KLMA 30001 M8 GNG G4[Golgi] => KLMA 30001 M8 GNG G4 mature[Golgi] in the Golgi. KLMA_30001_M8_GNG_G4 Mature, no gene assigned.
- KLMA_30010_misf => KLMA_30010_misf_G1 in the endoplasmic reticulum. KLMA_30010_ERAD2B, no gene assigned.
- KLMA_30010_misf_G1 => KLMA_30010_misf_G2 in the endoplasmic reticulum. KLMA_30010_ER no real function3, no gene assigned.
- KLMA_30010_misf_G2 => KLMA_30010_misf_G3 in the endoplasmic reticulum. KLMA_30010_ER no real function4, no gene assigned.
- KLMA_30010_misf_G3 => KLMA_30010_misf_G4 in the endoplasmic reticulum. KLMA 30010 GPImisfoldII, no gene assigned.
- KLMA_30010_misf_G4 => KLMA_30010_misf_G5 in the endoplasmic reticulum. KLMA_30010_Survaliancecplx formation of misfoled protein_Yos9p_Hrd3p_Hrd1p_Usa1p_Der1p, no gene assigned.
- KLMA 30010 misf G6 => KLMA 30010 misfolding in the cytoplasm. KLMA 30010 ERAD sec Dsk2p Rad23p Uba1p complex, no gene assigned.
- KLMA 30010 misfolding => KLMA 30010 subunit in the cytoplasm. KLMA_30010_degradation_misfolding_c, no gene assigned.
- 763 ATP + 763 H2O + KLMA 30010 subunit => 763 H+ + 763 ADP + 763 phosphate + 43 L-glycine + 49 L-serine + 31 L-glutamate + 16 L-glutamine + 20 L-aspartate + 49 L-alanine + 28 L-asparagine + 22 L-arginine + 30 L-threonine + 9 L-cysteine + 8 L-tryptophan + 19 L-methionine + 58 L-leucine + 43 L-valine + 37 L-isoleucine + 32 L-lysine + 19 L-proline + 9 L-histidine + 39 L-phenylalanine + 27 L-tyrosine in the cytoplasm. r_KLMA_30010_subunit_degradation, no gene assigned.
- KLMA_30010_misf => KLMA_30010_misf2 in the endoplasmic reticulum. KLMA_30010_cycle_accumulation, no gene assigned.
- KLMA_30010[Golgi] => KLMA 30010 mature[Golgi] in the Golgi. KLMA_30010 Mature, no gene assigned.
- KLMA 30013 peptide => KLMA 30013 folding in the mitochondrion. KLMA_30013 folding into m, no gene assigned.
- KLMA 30013 folding => KLMA 30013 misfolding in the mitochondrion. KLMA_30013 Misfolding, no gene assigned.
- KLMA 30013 misfolding => KLMA 30013 subunit in the mitochondrion. KLMA_30013 Misfolding, no gene assigned.
- KLMA_30017_misf => KLMA_30017_misf_G1 in the endoplasmic reticulum. KLMA_30017_ERAD2B, no gene assigned.
- KLMA_30017_misf_G1 => KLMA_30017_misf_G2 in the endoplasmic reticulum. KLMA_30017_ER no real function3, no gene assigned.
- KLMA_30017_misf_G2 => KLMA_30017_misf_G3 in the endoplasmic reticulum. KLMA_30017_ER no real function4, no gene assigned.
- KLMA_30017_misf_G3 => KLMA_30017_misf_G4 in the endoplasmic reticulum. KLMA 30017 GPImisfoldII, no gene assigned.
- KLMA_30017_misf_G4 => KLMA_30017_misf_G5 in the endoplasmic reticulum. KLMA_30017_Survaliancecplx formation of misfoled protein_Yos9p_Hrd3p_Hrd1p_Usa1p_Der1p, no gene assigned.
- KLMA 30017 misf G6 => KLMA 30017 misfolding in the cytoplasm. KLMA 30017 ERAD sec Dsk2p Rad23p Uba1p complex, no gene assigned.
- KLMA 30017 misfolding => KLMA 30017 subunit in the cytoplasm. KLMA_30017_degradation_misfolding_c, no gene assigned.
- 739 ATP + 739 H2O + KLMA 30017 subunit => 739 H+ + 739 ADP + 739 phosphate + 41 L-glycine + 48 L-serine + 22 L-glutamate + 12 L-glutamine + 16 L-aspartate + 45 L-alanine + 23 L-asparagine + 22 L-arginine + 34 L-threonine + 12 L-cysteine + 11 L-tryptophan + 16 L-methionine + 43 L-leucine + 45 L-valine + 61 L-isoleucine + 20 L-lysine + 24 L-proline + 10 L-histidine + 41 L-phenylalanine + 24 L-tyrosine in the cytoplasm. r_KLMA_30017_subunit_degradation, no gene assigned.
- KLMA_30017_misf => KLMA_30017_misf2 in the endoplasmic reticulum. KLMA_30017_cycle_accumulation, no gene assigned.
- KLMA_30017[Golgi] => KLMA 30017 mature[Golgi] in the Golgi. KLMA_30017 Mature, no gene assigned.
- KLMA_30019_M9_misf => KLMA_30019_M9_misf_G1 in the endoplasmic reticulum. KLMA 30019 M9 ERAD2B, no gene assigned.
- KLMA_30019_M9_misf_G3 => KLMA_30019_M9_misf_G4 in the endoplasmic reticulum. KLMA 30019 M9 GPImisfoldII, no gene assigned.
- KLMA_30019_M9_misf_G4 => KLMA_30019_M9_misf_G5 in the endoplasmic reticulum. KLMA_30019_M9_Survaliancecplx formation of misfoled protein_Yos9p_Hrd3p_Hrd1p_Usa1p_Der1p, no gene assigned.
- KLMA 30019 misfolding => KLMA 30019 subunit in the cytoplasm. KLMA_30019_degradation_misfolding_c, no gene assigned.
- 670 ATP + 670 H2O + KLMA 30019 subunit => 670 H+ + 670 ADP + 670 phosphate + 31 L-glycine + 44 L-serine + 41 L-glutamate + 12 L-glutamine + 36 L-aspartate + 22 L-alanine + 22 L-asparagine + 23 L-arginine + 31 L-threonine + L-cysteine + 9 L-tryptophan + 2 L-methionine + 38 L-leucine + 38 L-valine + 36 L-isoleucine + 43 L-lysine + 28 L-proline + 11 L-histidine + 31 L-phenylalanine + 18 L-tyrosine in the cytoplasm. r_KLMA_30019_subunit_degradation, no gene assigned.
- KLMA_30019_M9_misf => KLMA_30019_M9_misf2 in the endoplasmic reticulum. KLMA 30019 M9 cycle accumulation, no gene assigned.
- 2 GDP-alpha-D-mannose[Golgi] + KLMA 30019 M8[Golgi] => 2 GDP[Golgi] + KLMA 30019 M8 GNG G1[Golgi] in the Golgi. KLMA 30019 M8 GLNG Golgi N linked glycosylation I sec Och1p complex, no gene assigned.
- 2 GDP-alpha-D-mannose[Golgi] + KLMA 30019 M8 GNG G1[Golgi] => 2 GDP[Golgi] + KLMA 30019 M8 GNG G2[Golgi] in the Golgi. KLMA 30019 M8 GLNG Golgi N linked glycosylation II sec MPOLI complex, no gene assigned.
- 15.6 GDP-alpha-D-mannose[Golgi] + KLMA 30019 M8 GNG G2[Golgi] => 15.6 GDP[Golgi] + KLMA 30019 M8 GNG G3[Golgi] in the Golgi. KLMA 30019 M8 GLNG Golgi N linked glycosylation III sec MPoLII complex, no gene assigned.
- 2 GDP-alpha-D-mannose[Golgi] + KLMA 30019 M8 GNG G3[Golgi] => 2 GDP[Golgi] + KLMA 30019 M8 GNG G4[Golgi] in the Golgi. KLMA 30019 M8 GLNG Golgi N linked glycosylation II sec Mnn1p Mnn2p Mnn5p complex, no gene assigned.
- KLMA 30019 M8 GNG G4[Golgi] => KLMA 30019 M8 GNG G4 mature[Golgi] in the Golgi. KLMA_30019_M8_GNG_G4 Mature, no gene assigned.
- KLMA_30028_OG_M1_M9_misf => KLMA_30028_OG_M1_M9_misf_G1 in the endoplasmic reticulum. KLMA 30028 OG M1 M9 ERAD2B, no gene assigned.
- KLMA_30028_OG_M1_M9_misf_G3 => KLMA_30028_OG_M1_M9_misf_G4 in the endoplasmic reticulum. KLMA 30028 OG M1 M9 GPImisfoldII, no gene assigned.
- KLMA_30028_OG_M1_M9_misf_G4 => KLMA_30028_OG_M1_M9_misf_G5 in the endoplasmic reticulum. KLMA 30028 OG M1 M9 sec Cue1p Ubc6p Ubc7p Hrd1p Hrd3p Der1p complex, no gene assigned.
- KLMA_30028_OG_M1_M9_misf_G4 => KLMA_30028_OG_M1_M9_misf_G5 in the endoplasmic reticulum. KLMA 30028 OG M1 M9 ERADM2 sec Cue1p Ubc6p Ubc7p Doa10p complex, no gene assigned.
- KLMA 30028 misfolding => KLMA 30028 subunit in the cytoplasm. KLMA_30028_degradation_misfolding_c, no gene assigned.
- 782 ATP + 782 H2O + KLMA 30028 subunit => 782 H+ + 782 ADP + 782 phosphate + 33 L-glycine + 35 L-serine + 31 L-glutamate + 24 L-glutamine + 38 L-aspartate + 37 L-alanine + 44 L-asparagine + 30 L-arginine + 31 L-threonine + 5 L-cysteine + 8 L-tryptophan + 12 L-methionine + 54 L-leucine + 54 L-valine + 30 L-isoleucine + 38 L-lysine + 21 L-proline + 18 L-histidine + 32 L-phenylalanine + 28 L-tyrosine in the cytoplasm. r_KLMA_30028_subunit_degradation, no gene assigned.
- KLMA_30028_OG_M1_M9_misf => KLMA_30028_OG_M1_M9_misf2 in the endoplasmic reticulum. KLMA 30028 OG M1 M9 cycle accumulation, no gene assigned.
- 2 GDP-alpha-D-mannose[Golgi] + KLMA 30028 OG M1 M8[Golgi] => 2 GDP[Golgi] + KLMA 30028 OG M1 M8 GNG G1[Golgi] in the Golgi. KLMA 30028 OG M1 M8 GLNG Golgi N linked glycosylation I sec Och1p complex, no gene assigned.
- 2 GDP-alpha-D-mannose[Golgi] + KLMA 30028 OG M1 M8 GNG G1[Golgi] => 2 GDP[Golgi] + KLMA 30028 OG M1 M8 GNG G2[Golgi] in the Golgi. KLMA 30028 OG M1 M8 GLNG Golgi N linked glycosylation II sec MPOLI complex, no gene assigned.
- 15.6 GDP-alpha-D-mannose[Golgi] + KLMA 30028 OG M1 M8 GNG G2[Golgi] => 15.6 GDP[Golgi] + KLMA 30028 OG M1 M8 GNG G3[Golgi] in the Golgi. KLMA 30028 OG M1 M8 GLNG Golgi N linked glycosylation III sec MPoLII complex, no gene assigned.
- 2 GDP-alpha-D-mannose[Golgi] + KLMA 30028 OG M1 M8 GNG G3[Golgi] => 2 GDP[Golgi] + KLMA 30028 OG M1 M8 GNG G4[Golgi] in the Golgi. KLMA 30028 OG M1 M8 GLNG Golgi N linked glycosylation II sec Mnn1p Mnn2p Mnn5p complex, no gene assigned.
- 6 GDP-alpha-D-mannose[Golgi] + KLMA 30028 OG M1 M8 GNG G4[Golgi] => 6 GDP[Golgi] + KLMA 30028 OG M1 M8 GNG G4 GOG G1[Golgi] in the Golgi. KLMA 30028 OG M1 M8 GNG G4 GLOG Golgi O linked manosylation I sec Kre2p ktr1p ktr3p complex, no gene assigned.
- 4 GDP-alpha-D-mannose[Golgi] + KLMA 30028 OG M1 M8 GNG G4 GOG G1[Golgi] => 4 GDP[Golgi] + KLMA 30028 OG M1 M8 GNG G4 GOG G2[Golgi] in the Golgi. KLMA 30028 OG M1 M8 GNG G4 GLOG Golgi O linked manosylation II sec Mnn1p complex, no gene assigned.
- KLMA 30028 OG M1 M8 GNG G4 GOG G2[Golgi] => KLMA 30028 OG M1 M8 GNG G4 GOG G2 mature[Golgi] in the Golgi. KLMA_30028_OG_M1_M8_GNG_G4_GOG_G2 Mature, no gene assigned.
- KLMA_30028_mature => KLMA_30028_folding in the endoplasmic reticulum. KLMA_30028_OG_M1_M8_GNG_G4_GOG_G2_mature_GLER3_final demand, no gene assigned.
- KLMA_30031_OG_M1_M9_misf => KLMA_30031_OG_M1_M9_misf_G1 in the endoplasmic reticulum. KLMA 30031 OG M1 M9 ERAD2B, no gene assigned.
- KLMA_30031_OG_M1_M9_misf_G3 => KLMA_30031_OG_M1_M9_misf_G4 in the endoplasmic reticulum. KLMA 30031 OG M1 M9 GPImisfoldII, no gene assigned.
- KLMA_30031_OG_M1_M9_misf_G4 => KLMA_30031_OG_M1_M9_misf_G5 in the endoplasmic reticulum. KLMA_30031_OG_M1_M9_Survaliancecplx formation of misfoled protein_Yos9p_Hrd3p_Hrd1p_Usa1p_Der1p, no gene assigned.
- KLMA 30031 misfolding => KLMA 30031 subunit in the cytoplasm. KLMA_30031_degradation_misfolding_c, no gene assigned.
- 496 ATP + 496 H2O + KLMA 30031 subunit => 496 H+ + 496 ADP + 496 phosphate + 17 L-glycine + 21 L-serine + 26 L-glutamate + 17 L-glutamine + 26 L-aspartate + 26 L-alanine + 21 L-asparagine + 17 L-arginine + 24 L-threonine + 10 L-tryptophan + 7 L-methionine + 33 L-leucine + 25 L-valine + 21 L-isoleucine + 32 L-lysine + 20 L-proline + 8 L-histidine + 22 L-phenylalanine + 10 L-tyrosine in the cytoplasm. r_KLMA_30031_subunit_degradation, no gene assigned.
- KLMA_30031_OG_M1_M9_misf => KLMA_30031_OG_M1_M9_misf2 in the endoplasmic reticulum. KLMA 30031 OG M1 M9 cycle accumulation, no gene assigned.
- GDP-alpha-D-mannose[Golgi] + KLMA 30031 OG M1 M8[Golgi] => GDP[Golgi] + KLMA 30031 OG M1 M8 GNG G1[Golgi] in the Golgi. KLMA 30031 OG M1 M8 GLNG Golgi N linked glycosylation I sec Och1p complex, no gene assigned.
- GDP-alpha-D-mannose[Golgi] + KLMA 30031 OG M1 M8 GNG G1[Golgi] => GDP[Golgi] + KLMA 30031 OG M1 M8 GNG G2[Golgi] in the Golgi. KLMA 30031 OG M1 M8 GLNG Golgi N linked glycosylation II sec MPOLI complex, no gene assigned.
- 7.8 GDP-alpha-D-mannose[Golgi] + KLMA 30031 OG M1 M8 GNG G2[Golgi] => 7.8 GDP[Golgi] + KLMA 30031 OG M1 M8 GNG G3[Golgi] in the Golgi. KLMA 30031 OG M1 M8 GLNG Golgi N linked glycosylation III sec MPoLII complex, no gene assigned.
- GDP-alpha-D-mannose[Golgi] + KLMA 30031 OG M1 M8 GNG G3[Golgi] => GDP[Golgi] + KLMA 30031 OG M1 M8 GNG G4[Golgi] in the Golgi. KLMA 30031 OG M1 M8 GLNG Golgi N linked glycosylation II sec Mnn1p Mnn2p Mnn5p complex, no gene assigned.
- 6 GDP-alpha-D-mannose[Golgi] + KLMA 30031 OG M1 M8 GNG G4[Golgi] => 6 GDP[Golgi] + KLMA 30031 OG M1 M8 GNG G4 GOG G1[Golgi] in the Golgi. KLMA 30031 OG M1 M8 GNG G4 GLOG Golgi O linked manosylation I sec Kre2p ktr1p ktr3p complex, no gene assigned.
- 4 GDP-alpha-D-mannose[Golgi] + KLMA 30031 OG M1 M8 GNG G4 GOG G1[Golgi] => 4 GDP[Golgi] + KLMA 30031 OG M1 M8 GNG G4 GOG G2[Golgi] in the Golgi. KLMA 30031 OG M1 M8 GNG G4 GLOG Golgi O linked manosylation II sec Mnn1p complex, no gene assigned.
- KLMA 30031 OG M1 M8 GNG G4 GOG G2[Golgi] => KLMA 30031 OG M1 M8 GNG G4 GOG G2 mature[Golgi] in the Golgi. KLMA_30031_OG_M1_M8_GNG_G4_GOG_G2 Mature, no gene assigned.
- KLMA 30031 OG M1 M8 GNG G4 GOG G2 mature[Golgi] => KLMA 30031 folding[Golgi] in the Golgi. KLMA 30031 OG M1 M8 GNG G4 GOG G2 mature transportFromGolgiToOthercompartment, no gene assigned.
- KLMA_30034_M9_misf => KLMA_30034_M9_misf_G1 in the endoplasmic reticulum. KLMA 30034 M9 ERAD2B, no gene assigned.
- KLMA_30034_M9_misf_G3 => KLMA_30034_M9_misf_G4 in the endoplasmic reticulum. KLMA 30034 M9 GPImisfoldII, no gene assigned.
- KLMA_30034_M9_misf_G4 => KLMA_30034_M9_misf_G5 in the endoplasmic reticulum. KLMA_30034_M9_Survaliancecplx formation of misfoled protein_Yos9p_Hrd3p_Hrd1p_Usa1p_Der1p, no gene assigned.
- KLMA 30034 misfolding => KLMA 30034 subunit in the cytoplasm. KLMA_30034_degradation_misfolding_c, no gene assigned.
- 1657 ATP + 1657 H2O + KLMA 30034 subunit => 1657 H+ + 1657 ADP + 1657 phosphate + 71 L-glycine + 125 L-serine + 65 L-glutamate + 51 L-glutamine + 56 L-aspartate + 78 L-alanine + 56 L-asparagine + 66 L-arginine + 81 L-threonine + 20 L-cysteine + 16 L-tryptophan + 33 L-methionine + 157 L-leucine + 85 L-valine + 100 L-isoleucine + 66 L-lysine + 27 L-proline + 17 L-histidine + 61 L-phenylalanine + 45 L-tyrosine in the cytoplasm. r_KLMA_30034_subunit_degradation, no gene assigned.
- KLMA_30034_M9_misf => KLMA_30034_M9_misf2 in the endoplasmic reticulum. KLMA 30034 M9 cycle accumulation, no gene assigned.
- 8 GDP-alpha-D-mannose[Golgi] + KLMA 30034 M8[Golgi] => 8 GDP[Golgi] + KLMA 30034 M8 GNG G1[Golgi] in the Golgi. KLMA 30034 M8 GLNG Golgi N linked glycosylation I sec Och1p complex, no gene assigned.
- 8 GDP-alpha-D-mannose[Golgi] + KLMA 30034 M8 GNG G1[Golgi] => 8 GDP[Golgi] + KLMA 30034 M8 GNG G2[Golgi] in the Golgi. KLMA 30034 M8 GLNG Golgi N linked glycosylation II sec MPOLI complex, no gene assigned.
- 62.4 GDP-alpha-D-mannose[Golgi] + KLMA 30034 M8 GNG G2[Golgi] => 62.4 GDP[Golgi] + KLMA 30034 M8 GNG G3[Golgi] in the Golgi. KLMA 30034 M8 GLNG Golgi N linked glycosylation III sec MPoLII complex, no gene assigned.
- 8 GDP-alpha-D-mannose[Golgi] + KLMA 30034 M8 GNG G3[Golgi] => 8 GDP[Golgi] + KLMA 30034 M8 GNG G4[Golgi] in the Golgi. KLMA 30034 M8 GLNG Golgi N linked glycosylation II sec Mnn1p Mnn2p Mnn5p complex, no gene assigned.
- KLMA 30034 M8 GNG G4[Golgi] => KLMA 30034 M8 GNG G4 mature[Golgi] in the Golgi. KLMA_30034_M8_GNG_G4 Mature, no gene assigned.
- KLMA_30035_misf => KLMA_30035_misf_G1 in the endoplasmic reticulum. KLMA_30035_ERAD2B, no gene assigned.
- KLMA_30035_misf_G1 => KLMA_30035_misf_G2 in the endoplasmic reticulum. KLMA_30035_ER no real function3, no gene assigned.
- KLMA_30035_misf_G2 => KLMA_30035_misf_G3 in the endoplasmic reticulum. KLMA_30035_ER no real function4, no gene assigned.
- KLMA_30035_misf_G3 => KLMA_30035_misf_G4 in the endoplasmic reticulum. KLMA 30035 GPImisfoldII, no gene assigned.
- KLMA_30035_misf_G4 => KLMA_30035_misf_G5 in the endoplasmic reticulum. KLMA 30035 sec Cue1p Ubc6p Ubc7p Hrd1p Hrd3p Der1p complex, no gene assigned.
- KLMA_30035_misf_G4 => KLMA_30035_misf_G5 in the endoplasmic reticulum. KLMA_30035_ERADM2_sec_Cue1p_Ubc6p_Ubc7p_Doa10p_complex, no gene assigned.
- KLMA 30035 misf G6 => KLMA 30035 misfolding in the cytoplasm. KLMA 30035 ERAD sec Dsk2p Rad23p Uba1p complex, no gene assigned.
- KLMA 30035 misfolding => KLMA 30035 subunit in the cytoplasm. KLMA_30035_degradation_misfolding_c, no gene assigned.
- 254 ATP + 254 H2O + KLMA 30035 subunit => 254 H+ + 254 ADP + 254 phosphate + 16 L-glycine + 12 L-serine + 8 L-glutamate + 5 L-glutamine + 5 L-aspartate + 21 L-alanine + 7 L-asparagine + 7 L-arginine + 11 L-threonine + L-cysteine + L-tryptophan + 7 L-methionine + 25 L-leucine + 10 L-valine + 11 L-isoleucine + 10 L-lysine + 6 L-proline + 5 L-histidine + 14 L-phenylalanine + 15 L-tyrosine in the cytoplasm. r_KLMA_30035_subunit_degradation, no gene assigned.
- KLMA_30035_misf => KLMA_30035_misf2 in the endoplasmic reticulum. KLMA_30035_cycle_accumulation, no gene assigned.
- KLMA_30035[Golgi] => KLMA 30035 mature[Golgi] in the Golgi. KLMA_30035 Mature, no gene assigned.
- KLMA_30063_M9_misf => KLMA_30063_M9_misf_G1 in the endoplasmic reticulum. KLMA 30063 M9 ERAD2B, no gene assigned.
- KLMA_30063_M9_misf_G3 => KLMA_30063_M9_misf_G4 in the endoplasmic reticulum. KLMA 30063 M9 GPImisfoldII, no gene assigned.
- KLMA_30063_M9_misf_G4 => KLMA_30063_M9_misf_G5 in the endoplasmic reticulum. KLMA_30063_M9_Survaliancecplx formation of misfoled protein_Yos9p_Hrd3p_Hrd1p_Usa1p_Der1p, no gene assigned.
- KLMA 30063 misfolding => KLMA 30063 subunit in the cytoplasm. KLMA_30063_degradation_misfolding_c, no gene assigned.
- 504 ATP + 504 H2O + KLMA 30063 subunit => 504 H+ + 504 ADP + 504 phosphate + 12 L-glycine + 32 L-serine + 19 L-glutamate + 14 L-glutamine + 16 L-aspartate + 17 L-alanine + 13 L-asparagine + 17 L-arginine + 22 L-threonine + 4 L-cysteine + 10 L-tryptophan + 15 L-methionine + 54 L-leucine + 18 L-valine + 26 L-isoleucine + 22 L-lysine + 13 L-proline + 8 L-histidine + 32 L-phenylalanine + 25 L-tyrosine in the cytoplasm. r_KLMA_30063_subunit_degradation, no gene assigned.
- KLMA_30063_M9_misf => KLMA_30063_M9_misf2 in the endoplasmic reticulum. KLMA 30063 M9 cycle accumulation, no gene assigned.
- GDP-alpha-D-mannose[Golgi] + KLMA 30063 M8[Golgi] => GDP[Golgi] + KLMA 30063 M8 GNG G1[Golgi] in the Golgi. KLMA 30063 M8 GLNG Golgi N linked glycosylation I sec Och1p complex, no gene assigned.
- GDP-alpha-D-mannose[Golgi] + KLMA 30063 M8 GNG G1[Golgi] => GDP[Golgi] + KLMA 30063 M8 GNG G2[Golgi] in the Golgi. KLMA 30063 M8 GLNG Golgi N linked glycosylation II sec MPOLI complex, no gene assigned.
- 7.8 GDP-alpha-D-mannose[Golgi] + KLMA 30063 M8 GNG G2[Golgi] => 7.8 GDP[Golgi] + KLMA 30063 M8 GNG G3[Golgi] in the Golgi. KLMA 30063 M8 GLNG Golgi N linked glycosylation III sec MPoLII complex, no gene assigned.
- GDP-alpha-D-mannose[Golgi] + KLMA 30063 M8 GNG G3[Golgi] => GDP[Golgi] + KLMA 30063 M8 GNG G4[Golgi] in the Golgi. KLMA 30063 M8 GLNG Golgi N linked glycosylation II sec Mnn1p Mnn2p Mnn5p complex, no gene assigned.
- KLMA 30063 M8 GNG G4[Golgi] => KLMA 30063 M8 GNG G4 mature[Golgi] in the Golgi. KLMA_30063_M8_GNG_G4 Mature, no gene assigned.
- KLMA_30073_misf => KLMA_30073_misf_G1 in the endoplasmic reticulum. KLMA_30073_ERAD2B, no gene assigned.
- KLMA_30073_misf_G1 => KLMA_30073_misf_G2 in the endoplasmic reticulum. KLMA_30073_ER no real function3, no gene assigned.
- KLMA_30073_misf_G2 => KLMA_30073_misf_G3 in the endoplasmic reticulum. KLMA_30073_ER no real function4, no gene assigned.
- KLMA_30073_misf_G3 => KLMA_30073_misf_G4 in the endoplasmic reticulum. KLMA 30073 GPImisfoldII, no gene assigned.
- KLMA_30073_misf_G4 => KLMA_30073_misf_G5 in the endoplasmic reticulum. KLMA_30073_Survaliancecplx formation of misfoled protein_Yos9p_Hrd3p_Hrd1p_Usa1p_Der1p, no gene assigned.
- KLMA 30073 misf G6 => KLMA 30073 misfolding in the cytoplasm. KLMA 30073 ERAD sec Dsk2p Rad23p Uba1p complex, no gene assigned.
- KLMA 30073 misfolding => KLMA 30073 subunit in the cytoplasm. KLMA_30073_degradation_misfolding_c, no gene assigned.
- 752 ATP + 752 H2O + KLMA 30073 subunit => 752 H+ + 752 ADP + 752 phosphate + 56 L-glycine + 41 L-serine + 27 L-glutamate + 12 L-glutamine + 14 L-aspartate + 46 L-alanine + 37 L-asparagine + 11 L-arginine + 24 L-threonine + 7 L-cysteine + 12 L-tryptophan + 9 L-methionine + 50 L-leucine + 55 L-valine + 54 L-isoleucine + 31 L-lysine + 21 L-proline + 7 L-histidine + 40 L-phenylalanine + 26 L-tyrosine in the cytoplasm. r_KLMA_30073_subunit_degradation, no gene assigned.
- KLMA_30073_misf => KLMA_30073_misf2 in the endoplasmic reticulum. KLMA_30073_cycle_accumulation, no gene assigned.
- KLMA_30073[Golgi] => KLMA 30073 mature[Golgi] in the Golgi. KLMA_30073 Mature, no gene assigned.
- KLMA 30089 peptide => KLMA 30089 folding in the mitochondrion. KLMA_30089 folding into m, no gene assigned.
- KLMA 30089 folding => KLMA 30089 misfolding in the mitochondrion. KLMA_30089 Misfolding, no gene assigned.
- KLMA 30089 misfolding => KLMA 30089 subunit in the mitochondrion. KLMA_30089 Misfolding, no gene assigned.
- KLMA_30093_M9_misf => KLMA_30093_M9_misf_G1 in the endoplasmic reticulum. KLMA 30093 M9 ERAD2B, no gene assigned.
- KLMA_30093_M9_misf_G3 => KLMA_30093_M9_misf_G4 in the endoplasmic reticulum. KLMA 30093 M9 GPImisfoldII, no gene assigned.
- KLMA_30093_M9_misf_G4 => KLMA_30093_M9_misf_G5 in the endoplasmic reticulum. KLMA_30093_M9_Survaliancecplx formation of misfoled protein_Yos9p_Hrd3p_Hrd1p_Usa1p_Der1p, no gene assigned.
- KLMA 30093 misfolding => KLMA 30093 subunit in the cytoplasm. KLMA_30093_degradation_misfolding_c, no gene assigned.